Nucleotide interconversion in Actinomyces turicensis ACS-279-V-Col4
Subsystem of AGORA 1.03 Actinomyces turicensis ACS-279-V-Col4, a genome-scale metabolic model of Actinomyces turicensis ACS-279-V-Col4. It holds 66 reactions and 33 genes.

1. Adenylate Kinase, EC 2.7.4.3
   AMP + ATP ⇌ 2 ADP  (cytosol)
   Genes: 883077.3.peg.1288

2. Adentylate Kinase (GTP), EC 2.7.4.10, 2.7.4.4
   AMP + GTP ⇌ ADP + GDP  (cytosol)
   Genes: 883077.3.peg.1288

3. Adenylate Cyclase, EC 4.6.1.1
   ATP → 3,5-cyclic AMP(1-) + Diphosphate  (cytosol)
   Genes: (g.28017.CDS.1416 or g.28017.CDS.519) or (g.28017.CDS.1416 or g.28017.CDS.519)

4. ADPribose Diphosphatase, EC 3.6.1.13
   ADPribose + H2O → AMP + 2 H+ + alpha-D-Ribose 5-phosphate  (cytosol)
   Genes: g.28017.CDS.789

5. Adenylosuccinate Synthase, EC 6.3.4.4
   L-aspartate(1-) + GTP + IMP → N6-(1,2-Dicarboxyethyl)-AMP + GDP + 2 H+ + phosphate  (cytosol)
   Genes: 883077.3.peg.533

6. 3, 5-Bisphosphate Nucleotidase, EC 3.1.3.7, 3.1.3.97
   H2O + adenosine 3,5-bismonophosphate(4-) → AMP + phosphate  (cytosol)
   Genes: unknown gene

7. Cytidylate Kinase (CMP), EC 2.7.4.14, 2.7.4.25
   ATP + CMP ⇌ ADP + CDP  (cytosol)
   Genes: g.28017.CDS.58

8. adenylate kinase (CTP)
   AMP + CTP ⇌ ADP + CDP  (cytosol)
   Genes: 883077.3.peg.1288

9. Nucleoside-Diphosphate Kinase (ATP:CDP), EC 2.7.4.6
   ATP + CDP ⇌ ADP + CTP  (cytosol)
   Genes: g.28017.CDS.1381

10. dCTP deaminase, EC 3.5.4.13
   CTP + H2O + H+ → Ammonium + UTP  (cytosol)
   Genes: g.28017.CDS.687

11. CTP Synthase (NH3), EC 6.3.4.2
   ATP + Ammonium + UTP → ADP + CTP + 2 H+ + phosphate  (cytosol)
   Genes: g.28017.CDS.682 or g.28017.CDS.1056

12. ribonucleoside-triphosphate reductase (CTP), EC 1.17.4.2
   CTP + Reduced thioredoxin → dCTP + H2O + Oxidized thioredoxin  (cytosol)
   Genes: g.28017.CDS.848

13. adenylate kinase (dCTP)
   AMP + dCTP ⇌ ADP + dCDP  (cytosol)
   Genes: 883077.3.peg.1288

14. Cytidylate Kinase (dCMP), EC 2.7.4.13, 2.7.4.14, 2.7.4.25
   ATP + dCMP ⇌ ADP + dCDP  (cytosol)
   Genes: g.28017.CDS.58

15. Nucleoside-Diphosphate Kinase (ATP:dCDP), EC 2.7.4.6
   ATP + dCDP ⇌ ADP + dCTP  (cytosol)
   Genes: g.28017.CDS.1381

16. dCTP deaminase, EC 3.5.4.13
   dCTP + H2O + H+ → dUTP + Ammonium  (cytosol)
   Genes: g.28017.CDS.687

17. adenylate kinase (dUTP)
   AMP + dUTP ⇌ ADP + dUDP  (cytosol)
   Genes: 883077.3.peg.1288

18. Nucleoside-Diphosphate Kinase (ATP:dUDP), EC 2.7.4.6
   ATP + dUDP ⇌ ADP + dUTP  (cytosol)
   Genes: g.28017.CDS.1381

19. ATP:dUMP Phosphotransferase
   ATP + dUMP ⇌ ADP + dUDP  (cytosol)
   Genes: g.28017.CDS.621 or g.28017.CDS.189

20. Nucleoside-Diphosphate Kinase (ATP:UDP), EC 2.7.4.6
   ATP + UDP ⇌ ADP + UTP  (cytosol)
   Genes: 883077.3.peg.1398

21. ribonucleoside-triphosphate reductase (UTP), EC 1.17.4.2
   Reduced thioredoxin + UTP → dUTP + H2O + Oxidized thioredoxin  (cytosol)
   Genes: g.28017.CDS.848

22. Uridine triphosphate:AMP phosphotransferase
   AMP + UTP ⇌ ADP + UDP  (cytosol)
   Genes: 883077.3.peg.1288

23. Ribonucleoside-Diphosphate Reductase (CDP), EC 1.17.4.1
   CDP + Reduced thioredoxin → dCDP + H2O + Oxidized thioredoxin  (cytosol)
   Genes: g.28017.CDS.915 and g.28017.CDS.916 and g.28017.CDS.139

24. Deoxyuridine Phosphorylase, EC 2.4.2.1, 2.4.2.2, 2.4.2.3
   Deoxyuridine + phosphate ⇌ 2-Deoxy-D-ribose 1-phosphate + uracil  (cytosol)
   Genes: g.28017.CDS.985

25. IMP Dehydrogenase, EC 1.1.1.205
   H2O + IMP + NAD+ → H+ + NADH + Xanthosine 5-phosphate  (cytosol)
   Genes: 883077.3.peg.1247 or 883077.3.peg.1250

26. GMP Synthase, EC 6.3.5.2
   ATP + L-glutamine + H2O + Xanthosine 5-phosphate → AMP + L-glutamate(1-) + GMP + 2 H+ + Diphosphate  (cytosol)
   Genes: 883077.3.peg.1342

27. Guanylate Kinase (GMP:ATP), EC 2.7.4.8
   ATP + GMP ⇌ ADP + GDP  (cytosol)
   Genes: g.28017.CDS.189 or g.28017.CDS.189

28. guanylate kinase (GMPdATP), EC 2.7.4.8
   dATP + GMP ⇌ dADP + GDP  (cytosol)
   Genes: g.28017.CDS.189

29. adenylate kinase (dATP)
   AMP + dATP ⇌ ADP + dADP  (cytosol)
   Genes: 883077.3.peg.1288

30. Nucleoside-Diphosphate Kinase (ATP:dADP), EC 2.7.4.6
   ATP + dADP ⇌ ADP + dATP  (cytosol)
   Genes: g.28017.CDS.1381

31. ATP:AMP Phosphotransferase Ec:2.7.4.11
   ATP + dAMP(2-) ⇌ ADP + dADP  (cytosol)
   Genes: g.28017.CDS.1232

32. 5-Nucleotidase (GMP), EC 3.1.3.5
   GMP + H2O → Guanosine + phosphate  (cytosol)

33. Guanosine ribohydrolase, EC 3.2.2.1, 3.2.2.8
   Guanosine + H2O → Guanine + D-ribose  (cytosol)
   Genes: g.28017.CDS.1598

34. Guanosine Aminohydrolase, EC 3.5.4.15
   Guanosine + H2O + H+ ⇌ Ammonium + xanthosine  (cytosol)
   Genes: g.28017.CDS.491

35. Purine-Nucleoside Phosphorylase (Xanthosine), EC 2.4.2.-, 2.4.2.1
   phosphate + xanthosine ⇌ alpha-D-Ribose 1-phosphate + Xanthine  (cytosol)
   Genes: g.28017.CDS.985

36. Purine-Nucleoside Phosphorylase (Adenosine), EC 2.4.2.1
   Adenosine + phosphate ⇌ Adenine + alpha-D-Ribose 1-phosphate  (cytosol)
   Genes: g.28017.CDS.985

37. adenine deaminase, EC 3.5.4.2
   Adenine + H2O + H+ → Hypoxanthine + Ammonium  (cytosol)
   Genes: g.28017.CDS.329

38. Xanthosine hydrolase, EC 3.2.2.1
   H2O + xanthosine → D-ribose + Xanthine  (cytosol)
   Genes: g.28017.CDS.1598

39. 5-Nucleotidase (XMP), EC 3.1.3.5
   H2O + Xanthosine 5-phosphate → phosphate + xanthosine  (cytosol)

40. Inosine hydrolase, EC 3.2.2.1, 3.2.2.2, 3.2.2.8
   H2O + Inosine → Hypoxanthine + D-ribose  (cytosol)
   Genes: g.28017.CDS.1598

41. Nucleoside-Diphosphate Kinase (ATP:GDP), EC 2.7.4.6
   ATP + GDP ⇌ ADP + GTP  (cytosol)
   Genes: g.28017.CDS.1381

42. 5-Nucleotidase (dAMP), EC 3.1.3.5, 3.1.3.89
   dAMP(2-) + H2O → 2-deoxyadenosine + phosphate  (cytosol)

43. Deoxyadenosine Deaminase, EC 3.5.4.4
   2-deoxyadenosine + H2O + H+ → Deoxyinosine + Ammonium  (cytosol)
   Genes: g.28017.CDS.381 or g.28017.CDS.1544 or g.28017.CDS.981

44. 5-Nucleotidase (AMP), EC 3.1.3.5
   AMP + H2O → Adenosine + phosphate  (cytosol)

45. Adenosine Kinase, EC 2.7.1.20, 2.7.1.74
   Adenosine + ATP → ADP + AMP + H+  (cytosol)
   Genes: g.28017.CDS.423

46. Ribonucleoside-Diphosphate Reductase (ADP), EC 1.17.4.1
   ADP + Reduced thioredoxin → dADP + H2O + Oxidized thioredoxin  (cytosol)
   Genes: g.28017.CDS.916 and g.28017.CDS.139 and g.28017.CDS.915

47. Ribonucleoside-Diphosphate Reductase (GDP), EC 1.17.4.1
   GDP + Reduced thioredoxin → dGDP + H2O + Oxidized thioredoxin  (cytosol)
   Genes: g.28017.CDS.915 and g.28017.CDS.139 and g.28017.CDS.916

48. adenylate kinase (dGTP)
   AMP + dGTP ⇌ ADP + dGDP  (cytosol)
   Genes: 883077.3.peg.1288

49. Deoxyguanylate Kinase (dGMP:ATP), EC 2.7.4.12, 2.7.4.13, 2.7.4.8
   ATP + dGMP ⇌ ADP + dGDP  (cytosol)
   Genes: g.28017.CDS.189 or g.28017.CDS.189

50. Nucleoside-Diphosphate Kinase (ATP:dGDP), EC 2.7.4.6
   ATP + dGDP ⇌ ADP + dGTP  (cytosol)
   Genes: g.28017.CDS.1381

51. Nucleoside triphosphate tripolyhydrolase, EC 3.1.5.1
   dGTP + H2O → Deoxyguanosine + triphosphate(5-)  (cytosol)
   Genes: g.28017.CDS.1302

52. ATP:Deoxyguanosine 5-Phosphotransferase
   ATP + Deoxyguanosine → ADP + dGMP + H+  (cytosol)

53. 5-Nucleotidase (dGMP), EC 3.1.3.5, 3.1.3.89
   dGMP + H2O → Deoxyguanosine + phosphate  (cytosol)

54. adenylate kinase (Inorganic triphosphate), EC 2.7.4.3
   AMP + triphosphate(5-) ⇌ ADP + Diphosphate  (cytosol)
   Genes: g.28017.CDS.1232

55. Ribonucleoside-Diphosphate Reductase (UDP), EC 1.17.4.1
   Reduced thioredoxin + UDP → dUDP + H2O + Oxidized thioredoxin  (cytosol)
   Genes: g.28017.CDS.916 and g.28017.CDS.139 and g.28017.CDS.915

56. ribonucleoside-triphosphate reductase (ATP), EC 1.17.4.2
   ATP + Reduced thioredoxin → dATP + H2O + Oxidized thioredoxin  (cytosol)
   Genes: g.28017.CDS.848

57. ribonucleoside-triphosphate reductase (GTP), EC 1.17.4.2
   GTP + Reduced thioredoxin → dGTP + H2O + Oxidized thioredoxin  (cytosol)
   Genes: g.28017.CDS.848

58. Thymidine Kinase (ATP:Thymidine), EC 2.7.1.145, 2.7.1.21
   ATP + Thymidine → ADP + dTMP + H+  (cytosol)

59. DTMP Kinase, EC 2.7.4.12, 2.7.4.13, 2.7.4.9
   ATP + dTMP → ADP + dTDP  (cytosol)
   Genes: g.28017.CDS.544

60. adenylate kinase (dTTP)
   AMP + dTTP ⇌ ADP + dTDP  (cytosol)
   Genes: 883077.3.peg.1288

61. Nucleoside-Diphosphate Kinase (ATP:dTDP), EC 2.7.4.6
   ATP + dTDP ⇌ ADP + dTTP  (cytosol)
   Genes: g.28017.CDS.1381

62. Nucleoside triphosphate pyrophosphorylase (dttp), EC 3.6.1.19, 3.6.1.9
   dTTP + H2O → dTMP + H+ + Diphosphate  (cytosol)

63. Thymidylate Synthase, EC 2.1.1.45
   dUMP + 5,10-Methylenetetrahydrofolate → 7,8-Dihydrofolate + dTMP  (cytosol)
   Genes: g.28017.CDS.1478

64. UMP Kinase, EC 2.7.4.14, 2.7.4.22, 2.7.4.4
   ATP + UMP ⇌ ADP + UDP  (cytosol)
   Genes: 883077.3.peg.971

65. ITPcytidine 5-phosphotransferase
   Cytidine + ITP(3-) → CMP + H+ + IDP(3-)  (cytosol)
   Genes: g.28017.CDS.58

66. Nucleoside-Diphosphate Kinase (ATP:IDP), EC 2.7.4.6
   ATP + IDP(3-) ⇌ ADP + ITP(3-)  (cytosol)
   Genes: g.28017.CDS.1381

Genes: g.28017.CDS.329, 883077.3.peg.1288, g.28017.CDS.1232, g.28017.CDS.1416, g.28017.CDS.519, g.28017.CDS.423, g.28017.CDS.789, 883077.3.peg.533, g.28017.CDS.682, g.28017.CDS.1056, g.28017.CDS.58, g.28017.CDS.381, g.28017.CDS.1544, g.28017.CDS.981, g.28017.CDS.687, g.28017.CDS.189, g.28017.CDS.544, g.28017.CDS.985, 883077.3.peg.1342, g.28017.CDS.1598, 883077.3.peg.1247, 883077.3.peg.1250, g.28017.CDS.1381, 883077.3.peg.1398, g.28017.CDS.1302, g.28017.CDS.916, g.28017.CDS.139, g.28017.CDS.915, g.28017.CDS.848, g.28017.CDS.1478, 883077.3.peg.971, g.28017.CDS.621, g.28017.CDS.491